One subsystem of AGORA2 Lactobacillus paracasei subsp paracasei Lpp17, a genome-scale metabolic model of Lactobacillus paracasei subsp paracasei Lpp17, version 2.01: 5 reactions and 6 genes.
Reactions are grouped by the subsystem they have in other AGORA2 strains.

1. Dimethylallyltranstransferase, EC 2.5.1.1
   Dimethylallyl diphosphate + Isopentenyl diphosphate => Geranyl diphosphate + Diphosphate  (cytoplasm)
   Genes: unknown gene and LPP17_RS08500 and unknown genes

2. Geranyltranstransferase, EC 2.5.1.10
   Geranyl diphosphate + Isopentenyl diphosphate => Farnesyl diphosphate + Diphosphate  (cytoplasm)
   Genes: (unknown gene and LPP17_RS08500 and unknown genes or LPP17_RS08500

3. Farnesyltranstransferase, EC 2.5.1.29
   Farnesyl diphosphate + Isopentenyl diphosphate => 2-trans,6-trans,10-trans-geranylgeranyl diphosphate(3-) + Diphosphate  (cytoplasm)
   Genes: LPP17_RS11525 or LPP17_RS00860 or LPP17_RS00865

4. Farnesyltranstransferase (Trans, Trans, Cis-Geranylgeranyl Diphosphate-Generating), EC 2.5.1.-
   Farnesyl diphosphate + Isopentenyl diphosphate => Diphosphate + trans,trans,cis-Geranylgeranyl diphosphate  (cytoplasm)
   Genes: LPP17_RS09505

5. Squalene epoxidase (nad[c])
   H+ + NADH + O2 + squalene => (S)-2,3-epoxysqualene + H2O + NAD+  (cytoplasm)
   Genes: WP_003566155.1

Subsystem: Cholesterol metabolism